Lactobacillus rhamnosus strain Lrh17 (Tjmoutinho/Lactobacillus): Ascorbate and aldarate metabolism
Organism: Lacticaseibacillus rhamnosus
3 reactions and 4 genes.
The model file names no subsystems; reactions are grouped by the subsystem or pathway that their identifiers have in BiGG, VMH, KEGG or MetaCyc, so a group may be only a fragment of its pathway.

1. galactarate hydro-lyase (5-dehydro-4-deoxy-D-glucarate-forming) (rxn03887_c), EC 4.2.1.42
   D-Mucic acid => H2O + 5-Dehydro-4-deoxy-D-glucarate  (cytosol)
   Genes: 47715_._165_._peg_._1865 or 47715_._165_._peg_._2901

2. L-ascorbate 6-phosphate lactonase (rxn07492_c), EC 3.1.1.-
   H2O + L-Ascorbate 6-phosphate => 3-keto-L-gulonate-6-phosphate  (cytosol)
   Genes: 47715_._165_._peg_._1647

3. rxn07493 (rxn07493_c), EC 2.7.7.-, 2.7.7.69
   Phosphate + H+ + GDP-L-galactose <=> GDP + L-Galactose 1-phosphate  (cytosol)
   Genes: 47715_._165_._peg_._1800